# Cardiolipin Biosynthesis CL(14:0/16:1(9Z)/18:0/20:0) (SMP0008325, PW009183)

Organism: Saccharomyces cerevisiae
Category: Metabolic

## Summary
The biosynthesis of cardiolipin (CL) begins in the endoplasmic reticulum. Glycerone phosphate interacts with an NADPH resulting in the release of NADP and glycerol 3-phosphate. Glycerol 3-phosphate reacts with glycerol-3-phosphate O-acyltransferase resulting in the release of 1-acyl-sn-glycerol 3-phosphate (lysophosphatidic acid or LysoPA). The resulting compound reacts with an acyl-CoA via lysophosphatidate acyltransferase, resulting in the release of a phosphatidic acid (PA or 1,2-diacyl-sn-glycerol 3-phosphate). Phosphatidic acid is transported to the mitochondrial outer membrane. Once in, it gets transported into the mitochondrial inner membrane. The phosphatidic acid reacts with cytidine triphosphate through a phosphatidate cytidyltransferase resulting in the release of a CDP-diacylglycerol (CDP-DG). The resulting compound reacts with a glycerol 3-phosphate through a CDP-diacylglycerol-glycerol-3-phosphate 3-phosphatidyltransferase resulting in the release of cytidine monophosphate and phosphatidylglycerophosphate (PGP). PGP reacts with phosphatidylglycerophosphatase GEP4 resulting in the release of phosphatidylglycerol (PG). PG reacts with a CDP-DG through a cardiolipin synthase resulting in the release of CL and cytidine monophosphate. Cardiolipin remodelling begins with the removal of an acyl chain to form 1-monolysocardiolipin (1-MLCL) via the lipase Cld1p. This is followed by the enzyme Taz1p transferring an acyl chain from a phospholipid (e.g. phosphatidylcholine) to reform cardiolipin.

## Proteins
Glycerol-3-phosphate O-acyltransferase 2 (GPT2, P36148); Glycerol-3-phosphate O-acyltransferase 1 (SCT1, P32784); acyl-CoA:lyso-phospholipid acyltransferase (ALE1, Q08548); Probable 1-acyl-sn-glycerol-3-phosphate acyltransferase (SLC1, P33333); Lipase 4 (TGL4, P36165); Lysophosphatidic acid:oleoyl-CoA acyltransferase 1 (LOA1, Q06508); Lipase 5 (TGL5, Q12043); CDP-diacylglycerol--glycerol-3-phosphate 3-phosphatidyltransferase (PGS1, P25578); Phosphatidate cytidylyltransferase, mitochondrial (TAM41, P53230); Phosphatidylglycerophosphatase GEP4, mitochondrial (GEP4, P38812); Protein UPS1, mitochondrial (UPS1, Q05776); Mitochondrial distribution and morphology protein 34 (MDM34, P53083); Phosphatidate cytidylyltransferase (CDS1, P38221); Mitochondrial distribution and morphology protein 35 (MDM35, O60200); Maintenance of mitochondrial morphology protein 1 (MMM1, P41800); Mitochondrial distribution and morphology protein 10 (MDM10, P18409); Mitochondrial distribution and morphology protein 12 (MDM12, Q92328); Cardiolipin synthase (CMP-forming) (CRD1, Q07560); lipase Cldp1 (CENPK1137D_3078, N1P9W4); transacylase Taz1p (CENPK1137D_1833, N1NWI7)

## Metabolites
(2E)-Hexadecenoyl-CoA; 1-MLCL(0:0/16:0/16:0/16:0); 1-palmitoylglycerol 3-phosphate; 2-MLCL(16:0/16:0/16:0/0:0); CDP-DG(14:0/16:1(9Z)); CDP-DG(18:0/20:0); CL(14:0/16:1(9Z)/18:0/20:0); Coenzyme A; Cytidine monophosphate; Cytidine triphosphate; Glycerol 3-phosphate; Glycerone phosphate; Hydrogen Ion; NADP; NADPH; PA(14:0/16:1(9Z)); PG(14:0/16:1(9Z)); PGP(14:0/16:1(9Z)); Palmityl-CoA; Phosphate; Pyrophosphate; Water

## Reactions and transport
1. Hydrogen Ion + Glycerone phosphate + NADPH => NADP + Glycerol 3-phosphate
2. (2E)-Hexadecenoyl-CoA + Glycerol 3-phosphate => Coenzyme A + 1-palmitoylglycerol 3-phosphate; catalysed by Glycerol-3-phosphate O-acyltransferase (GPT2, SCT1)
3. Palmityl-CoA + 1-palmitoylglycerol 3-phosphate => Coenzyme A + PA(14:0/16:1(9Z)); catalysed by oleoyl-CoA: lysophosphatidate acyltransferase (LOA1, ALE1, TGL4, SLC1, TGL5)
4. Transport: PA(14:0/16:1(9Z)) [Mitochondrial Outer Membrane] => PA(14:0/16:1(9Z)) [Inner Membrane]; transporter: Ups1/Mdm35p heterodimer (UPS1, MDM35)
5. Transport: PA(14:0/16:1(9Z)) [Endoplasmic Reticulum] => PA(14:0/16:1(9Z)) [Mitochondrial Outer Membrane]; transporter: ERMES COMPLEX (MMM1, MDM12, MDM10, MDM34)
6. Cytidine triphosphate + Hydrogen Ion + PA(14:0/16:1(9Z)) => CDP-DG(14:0/16:1(9Z)) + Pyrophosphate; catalysed by Phosphatidate cytidylyltransferase (CDS1, TAM41); EC 2.7.7.41
7. CDP-DG(14:0/16:1(9Z)) + Glycerol 3-phosphate => Cytidine monophosphate + PGP(14:0/16:1(9Z)) + Hydrogen Ion; catalysed by CDP-diacylglycerol--glycerol-3-phosphate 3-phosphatidyltransferase (PGS1); EC 2.7.8.5
8. Water + PGP(14:0/16:1(9Z)) => PG(14:0/16:1(9Z)) + Phosphate; catalysed by Phosphatidylglycerophosphatase GEP4, mitochondrial (GEP4); EC 3.1.3.27
9. PG(14:0/16:1(9Z)) + CDP-DG(18:0/20:0) => Cytidine monophosphate + Hydrogen Ion + CL(14:0/16:1(9Z)/18:0/20:0); catalysed by Cardiolipin synthase (CMP-forming) (CRD1); EC 2.7.8.41
10. CL(14:0/16:1(9Z)/18:0/20:0) => CL(14:0/16:1(9Z)/18:0/20:0) (the change is not specified)
11. CL(14:0/16:1(9Z)/18:0/20:0) => 1-MLCL(0:0/16:0/16:0/16:0); catalysed by lipase Cldp1 (CENPK1137D_3078)
12. 1-MLCL(0:0/16:0/16:0/16:0) => 2-MLCL(16:0/16:0/16:0/0:0)
13. 2-MLCL(16:0/16:0/16:0/0:0) => 2-MLCL(16:0/16:0/16:0/0:0) (the change is not specified)
14. 2-MLCL(16:0/16:0/16:0/0:0) => CL(14:0/16:1(9Z)/18:0/20:0); catalysed by transacylase Taz1p (CENPK1137D_1833)